Organism: Escherichia coli
Category: Metabolic

Summary:
Phospholipids are membrane components in E. coli. The major phospholipids of E. coli are phosphatidylethanolamine, phosphatidylglycerol and cardiolipin. All phospholipids contain sn-glycerol-3-phosphate esterified with fatty acids at the sn-1 and sn-2 positions. The reaction starts from a glycerone phosphate (dihydroxyacetone phosphate) produced in glycolysis. The glycerone phosphate is transformed to a sn-glycerol 3-phosphate (glycerol 3 phosphate) by NADPH driven glycerol-3-phosphate dehydrogenase. Sn-glycerol 3-phosphate is transformed to a 1-acyl-sn-glycerol 3-phosphate(1-oleyl-2-lyso-phosphatidate , 1-palmitoylglycerol 3-phosphate , 1-stearoyl-sn-glycerol 3-phosphate). This can be achieve by a sn-glycerol-3-phosphate 1-0-acyltransferase that interacts either with a long-chain acyl-CoA or with an acyl-[acp]. The 1-acyl-sn-glycerol 3-phosphate is transformed into a 1,2-diacyl-sn-glycerol 3-phosphate through a 1-acylglycerol-3-phosphate O-acyltransferase. This compound is then converted into a CPD-diacylglycerol through a CTP (phosphatidate cytididyltransferase. CPD-diacylglycerol can be transformed either to a L-1-phosphatidylserine or a L-1-phosphatidylglycerol-phosphate through a phosphatidylserine synthase or a phosphatidylglycerophosphate synthase respectively. The L-1-phosphatidylserine transforms into L-1-phosphatidylethanolamine through a phosphatidylserine decarboxylase, o the other hand L-1-phosphatidylglycerol-phosphate gets transformed into a L-1-phosphatidyl-glycerol through a phosphatidylglycerophosphatase. These 2 products combines produce a cardiolipin and a ethanolamine. The L-1 phosphatidyl-glycerol can also interact with cardiolipin synthase resulting in a glycerol and a cardiolipin.

References:
PMID 26443744

Pathway: Phospholipid Biosynthesis CL(14:1(9Z)/15:0/15:1(9Z)/16:0) (PW760012)